Reactions with no subsystem in Lachnospira eligens ATCC 27750 (part 2 of 2)
Subsystem of . (ModelSEED/MicrobiomeNotebooks), a genome-scale metabolic model of Lachnospira eligens ATCC 27750. It holds 251 reactions and 201 genes.

125. diacylglycerol kinase (n-C16:0) (rxn08297_c0), EC 2.7.1.107
   ATP + 1,2-Diacyl-sn-glycerol dihexadecanoyl → ADP + 1,2-dihexadecanoyl-sn-glycerol 3-phosphate  (cytosol)
   Genes: OIBLLI_00385 or OIBLLI_01075

126. CDP-diacylglycerol synthetase (n-C16:0) (rxn08309_c0), EC 2.7.7.41
   CTP + 1,2-dihexadecanoyl-sn-glycerol 3-phosphate → PPi + H+ + CDP-1,2-dihexadecanoylglycerol  (cytosol)
   Genes: OIBLLI_03170

127. 4-methyl-3-oxo-pentanoyl-ACP:NADP+ oxidoreductase (rxn05410_c0), EC 1.1.1.0
   NADPH + H+ + 4-methyl-3-oxo-pentanoyl-ACP ⇌ NADP + 4-methyl-3-hydroxy-pentanoyl-ACP  (cytosol)
   Genes: OIBLLI_08980

128. 10-methyl-3-oxo-undecanoyl-ACP:NADP+ oxidoreductase (rxn05422_c0), EC 1.1.1.0
   NADPH + H+ + 10-methyl-3-oxo-undecanoyl-ACP ⇌ NADP + 10-methyl-3-hydroxy-undecanoyl-ACP  (cytosol)
   Genes: OIBLLI_08980

129. 5-methyl-3-oxo-hexanoyl-ACP:NADP+ oxidoreductase (rxn05385_c0), EC 1.1.1.0
   NADPH + H+ + 5-methyl-3-oxo-hexanoyl-ACP ⇌ NADP + 5-methyl-3-hydroxy-hexanoyl-ACP  (cytosol)
   Genes: OIBLLI_08980

130. 5-methyl-3-hydroxy-hexanoyl-ACP hydro-lyase (rxn05386_c0), EC 4.2.1.0
   5-methyl-3-hydroxy-hexanoyl-ACP ⇌ H2O + 5-methyl-trans-hex-2-enoyl-ACP  (cytosol)
   Genes: OIBLLI_08990 or OIBLLI_11960

131. isoheptadecanoyl-lipoteichoic acid synthesis (n=24), linked, unsubstituted (rxn10292_c0), EC 2.7.8.12
   24 CDPglycerol + Diglucosyl-1,2 diisoheptadecanoylglycerol ⇌ 24 CMP + 24 H+ + Isoheptadecanoyllipoteichoic acid (n=24), linked, unsubstituted  (cytosol)
   Genes: OIBLLI_06000 or OIBLLI_06045

132. Undecaprenyl-diphospho-N-acetylmuramoyl-(N-acetylglucosamine)- (rxn03406_c0), EC 6.3.1.2
   ATP + NH3 + Undecaprenyl-diphospho-N-acetylmuramoyl-(N-acetylglucosamine)-L-alanyl-D-glutamyl-L-lysyl-D-alanyl-D-alanine → ADP + Phosphate + H+ + Undecaprenyl-diphospho-N-acetylmuramoyl-(N-acetylglucosamine)-L-alanyl-D-glutaminyl-L-lysyl-D-alanyl-D-alanine  (cytosol)
   Genes: OIBLLI_05210

133. stearoyl-lipoteichoic acid synthesis (n=24), linked, unsubstituted (rxn10291_c0), EC 2.7.8.12
   24 CDPglycerol + Diglucosyl-1,2 distearoylglycerol ⇌ 24 CMP + 24 H+ + Stearoyllipoteichoic acid (n=24), linked, unsubstituted  (cytosol)
   Genes: OIBLLI_06000 or OIBLLI_06045

134. guanylate kinase (GMP:dATP) (rxn09562_c0)
   H+ + dATP + GMP ⇌ GDP + dADP  (cytosol)
   Genes: OIBLLI_01800 or OIBLLI_07175

135. 3-hydroxyacyl-[acyl-carrier-protein] dehydratase (n-C12:1) (rxn07976_c0), EC 4.2.1.61
   (R)-3-hydroxy-cis-dodec-5-enoyl-[acyl-carrier protein] ⇌ H2O + trans-3-cis-5-dodecenoyl-[acyl-carrier protein]  (cytosol)
   Genes: OIBLLI_08990 or OIBLLI_11960

136. murein D,D-carboxypeptidase (murein5p4p) (periplasm) (rxn08893_c0), EC 3.4.16.4
   H2O + two linked disacharide pentapeptide and tetrapeptide murein units (uncrosslinked, middle of chain) ⇌ D-Alanine + two linked disacharide tetrapeptide murein units (uncrosslinked, middle of chain)  (cytosol)
   Genes: OIBLLI_00160 or OIBLLI_01945 or OIBLLI_07435 or OIBLLI_08900 or OIBLLI_10265

137. murein D,D-carboxypeptidase (murein5px4p) (periplasm) (rxn08890_c0), EC 3.4.16.4
   H2O + two disacharide linked murein units, pentapeptide crosslinked tetrapeptide (A2pm->D-ala) (middle of chain) ⇌ D-Alanine + two disacharide linked murein units, tetrapeptide corsslinked tetrapeptide (A2pm->D-ala) (middle of chain)  (cytosol)
   Genes: OIBLLI_00160 or OIBLLI_01945 or OIBLLI_07435 or OIBLLI_08900 or OIBLLI_10265

138. murein D,D-endopeptidase (murein4px4p) (periplasm) (rxn08895_c0)
   H2O + two disacharide linked murein units, tetrapeptide corsslinked tetrapeptide (A2pm->D-ala) (middle of chain) ⇌ two linked disacharide tetrapeptide murein units (uncrosslinked, middle of chain)  (cytosol)
   Genes: OIBLLI_00160 or OIBLLI_01945 or OIBLLI_07435 or OIBLLI_08900 or OIBLLI_10265

139. 7-methyl-3-oxo-octanoyl-ACP:NADP+ oxidoreductase (rxn05389_c0), EC 1.1.1.0
   NADPH + H+ + 7-methyl-3-oxo-octanoyl-ACP ⇌ NADP + 7-methyl-3-hydroxy-octanoyl-ACP  (cytosol)
   Genes: OIBLLI_08980

140. 7-methyl-3-hydroxy-octanoyl-ACP hydro-lyase (rxn05390_c0), EC 4.2.1.0
   7-methyl-3-hydroxy-octanoyl-ACP ⇌ H2O + 7-methyl-trans-oct-2-enoyl-ACP  (cytosol)
   Genes: OIBLLI_08990 or OIBLLI_11960

141. aldehyde dehydrogenase (aminoacetaldehyde, NAD) (rxn05735_c0)
   H2O + NAD + Aminoacetaldehyde → NADH + Glycine + 2 H+  (cytosol)
   Genes: OIBLLI_05230

142. aminopeptidase (rxn12643_c0), EC 3.4.13.18
   H2O + Ala-Leu → L-Alanine + L-Leucine  (cytosol)
   Genes: OIBLLI_00470 or OIBLLI_04820

143. isotetradecanoyl-lipoteichoic acid synthesis (n=24), linked, unsubstituted (rxn10294_c0), EC 2.7.8.12
   24 CDPglycerol + Diglucosyl-1,2 diisotetradecanoylglycerol ⇌ 24 CMP + 24 H+ + Isotetradecanoyllipoteichoic acid (n=24), linked, unsubstituted  (cytosol)
   Genes: OIBLLI_06000 or OIBLLI_06045

144. Teichoic acid (glucose substituted) export (rxn10195_c0), EC 3.6.3.40
   Prenol-45n teichoic acid-glucose substituted + Peptidoglycan polymer (n-1 subunits) ⇌ H+ + Undecaprenylphosphate + glycerol teichoic acid (n=45), linked, glucose substituted  (cytosol)
   Genes: OIBLLI_06835

145. Teichoic acid (unsubstituted) export (rxn10194_c0), EC 3.6.3.40
   Prenol-45n teichoic acid + Peptidoglycan polymer (n-1 subunits) ⇌ H+ + Undecaprenylphosphate + glycerol teichoic acid (n=45), linked, unsubstituted  (cytosol)
   Genes: OIBLLI_06835

146. Teichoic acid (D-alanine substituted) export (rxn10196_c0), EC 3.6.3.40
   Prenol-45n teichoic acid-alanine substituted + Peptidoglycan polymer (n-1 subunits) ⇌ H+ + Undecaprenylphosphate + glycerol teichoic acid (n=45), linked, D-ala substituted  (cytosol)
   Genes: OIBLLI_06835

147. FACOAL170(anteiso) (rxn05251_c0), EC 6.2.1.3
   ATP + CoA + fa12 → PPi + AMP + fa12coa  (cytosol)
   Genes: OIBLLI_05990 or OIBLLI_06735 or OIBLLI_08090 or OIBLLI_12180

148. 14-methyl-3-oxo-pentadecanoyl-ACP:NADP+ oxidoreductase (rxn05430_c0), EC 1.1.1.0
   NADPH + H+ + 14-methyl-3-oxo-pentadecanoyl-ACP ⇌ NADP + 14-methyl-3-hydroxy-pentadecanoyl-ACP  (cytosol)
   Genes: OIBLLI_08980

149. polyphosphate kinase (rxn09176_c0), EC 2.7.4.1
   ATP + Phosphate ⇌ ADP + PPi  (cytosol)
   Genes: OIBLLI_04970

150. dTDP-6-deoxy-L-mannose:NADP+ 4-oxidoreductase (rxn03269_c0), EC 1.1.1.133
   NADP + GDP-L-rhamnose ⇌ NADPH + H+ + GDP-4-oxo-L-rhamnose  (cytosol)
   Genes: OIBLLI_06880

151. 6-methyl-3-oxo-octanoyl-ACP:NADP+ oxidoreductase (rxn05364_c0), EC 1.1.1.0
   NADPH + H+ + 6-methyl-3-oxo-octanoyl-ACP ⇌ NADP + 6-methyl-3-hydroxy-octanoyl-ACP  (cytosol)
   Genes: OIBLLI_08980

152. aldehyde dehydrogenase (glyoxylate, NAD) (rxn05734_c0)
   H2O + NAD + Glyoxalate ⇌ NADH + 2 H+ + Oxalate  (cytosol)
   Genes: OIBLLI_05230

153. N-Acetyl-D-glucosamine(anhydrous)N-Acetylmuramyl-tripeptide amidase (rxn08073_c0)
   H2O + N-Acetyl-D-glucosamine(anhydrous)N-Acetylmuramyl-tripeptide ⇌ L-alanine-D-glutamate-meso-2,6-diaminoheptanedioate + N-Acetyl-D-glucosamine(anhydrous)N-Acetylmuramic acid  (cytosol)
   Genes: OIBLLI_01090 or OIBLLI_03725 or OIBLLI_07925 or OIBLLI_09330 or OIBLLI_10240

154. anhydrous-N-Acetylmuramyl-tripeptide amidase (rxn08123_c0)
   H2O + 1,6-anhydrous-N-Acetylmuramyl-tripeptide ⇌ L-alanine-D-glutamate-meso-2,6-diaminoheptanedioate + 1,6-anhydrous-N-Acetylmuramate  (cytosol)
   Genes: OIBLLI_01090 or OIBLLI_03725 or OIBLLI_07925 or OIBLLI_09330 or OIBLLI_10240

155. anhydrous-N-Acetylmuramyl-tetrapeptide amidase (rxn08124_c0)
   H2O + 1,6-anhydrous-N-Acetylmuramyl-tetrapeptide ⇌ L-alanine-D-glutamate-meso-2,6-diaminoheptanedioate-D-alanine + 1,6-anhydrous-N-Acetylmuramate  (cytosol)
   Genes: OIBLLI_01090 or OIBLLI_03725 or OIBLLI_07925 or OIBLLI_09330 or OIBLLI_10240

156. N-Acetyl-D-glucosamine(anhydrous)N-Acetylmuramyl-tetrapeptide amidase (rxn08076_c0)
   H2O + N-Acetyl-D-glucosamine(anhydrous)N-Acetylmuramyl-tetrapeptide ⇌ L-alanine-D-glutamate-meso-2,6-diaminoheptanedioate-D-alanine + N-Acetyl-D-glucosamine(anhydrous)N-Acetylmuramic acid  (cytosol)
   Genes: OIBLLI_01090 or OIBLLI_03725 or OIBLLI_07925 or OIBLLI_09330 or OIBLLI_10240

157. 12-methyl-3-oxo-tetra-decanoyl-ACP:NADP+ oxidoreductase (rxn05376_c0), EC 1.1.1.0
   NADPH + H+ + 12-methyl-3-oxo-tetra-decanoyl-ACP ⇌ NADP + 12-methyl-3-hydroxy-tetra-decanoyl-ACP  (cytosol)
   Genes: OIBLLI_08980

158. isohexadecanoyl-Diacylglycerol kinase (rxn10258_c0), EC 2.7.1.107
   ATP + 1,2-Diisohexadecanoyl-sn-glycerol → ADP + 1,2-diisohexadecanoyl-sn-glycerol 3-phosphate  (cytosol)
   Genes: OIBLLI_00385 or OIBLLI_01075

159. isohexadecanoyl-phosphatidate cytidylyltransferase (rxn10225_c0), EC 2.7.7.41
   CTP + 1,2-diisohexadecanoyl-sn-glycerol 3-phosphate → PPi + H+ + CDP-1,2-diisohexadecanoylglycerol  (cytosol)
   Genes: OIBLLI_03170

160. Lysophospholipase L2 (2-acylglycerophosphoglycerol, n-C14:1) (rxn08847_c0), EC 3.1.1.5
   H2O + 2-Acyl-sn-glycero-3-phosphoglycerol tetradec-7-enoyl → H+ + Glycerophosphoglycerol + tetradecenoate  (cytosol)
   Genes: OIBLLI_00145

161. diacylglycerol kinase (n-C18:0) (rxn08299_c0), EC 2.7.1.107
   ATP + 1,2-Diacyl-sn-glycerol dioctadecanoyl → ADP + 1,2-dioctadecanoyl-sn-glycerol 3-phosphate  (cytosol)
   Genes: OIBLLI_00385 or OIBLLI_01075

162. CDP-diacylglycerol synthetase (n-C18:0) (rxn08311_c0), EC 2.7.7.41
   CTP + 1,2-dioctadecanoyl-sn-glycerol 3-phosphate → PPi + H+ + CDP-1,2-dioctadecanoylglycerol  (cytosol)
   Genes: OIBLLI_03170

163. 14-methyl-3-oxo-hexa-decanoyl-ACP:NADP+ oxidoreductase (rxn05380_c0), EC 1.1.1.0
   NADPH + H+ + 14-methyl-3-oxo-hexa-decanoyl-ACP ⇌ NADP + 14-methyl-3-hydroxy-hexa-decanoyl-ACP  (cytosol)
   Genes: OIBLLI_08980

164. 14-methyl-3-hydroxy-hexa-decanoyl-ACP hydro-lyase (rxn05381_c0), EC 4.2.1.0
   14-methyl-3-hydroxy-hexa-decanoyl-ACP ⇌ H2O + 14-methyl-trans-hexa-dec-2-enoyl-ACP  (cytosol)
   Genes: OIBLLI_08990 or OIBLLI_11960

165. Adenosine 3',5'-bisphosphate 3'-phosphohydrolase (rxn00137_c0), EC 3.1.3.7
   H2O + Adenosine 3-5-bisphosphate → Phosphate + AMP  (cytosol)
   Genes: OIBLLI_02955

166. 1-Deoxy-D-xylulose kinase (rxn08380_c0), EC 2.7.1.-
   ATP + 1-Deoxy-D-xylulose → ADP + H+ + 1-deoxy-D-xylulose5-phosphate  (cytosol)
   Genes: OIBLLI_04300

167. 11-methyl-3-oxo-dodecanoyl-ACP:NADP+ oxidoreductase (rxn05397_c0), EC 1.1.1.0
   NADPH + H+ + 11-methyl-3-oxo-dodecanoyl-ACP ⇌ NADP + 11-methyl-3-hydroxy-dodecanoyl-ACP  (cytosol)
   Genes: OIBLLI_08980

168. 11-methyl-3-hydroxy-dodecanoyl-ACP hydro-lyase (rxn05398_c0), EC 4.2.1.0
   11-methyl-3-hydroxy-dodecanoyl-ACP ⇌ H2O + 11-methyl-trans-dodec-2-enoyl-ACP  (cytosol)
   Genes: OIBLLI_08990 or OIBLLI_11960

169. 15-methyl-3-oxo-hexa-decanoyl-ACP:NADP+ oxidoreductase (rxn05405_c0), EC 1.1.1.0
   NADPH + H+ + 15-methyl-3-oxo-hexa-decanoyl-ACP ⇌ NADP + 15-methyl-3-hydroxy-hexa-decanoyl-ACP  (cytosol)
   Genes: OIBLLI_08980

170. 15-methyl-3-hydroxy-hexa-decanoyl-ACP hydro-lyase (rxn05406_c0), EC 4.2.1.0
   15-methyl-3-hydroxy-hexa-decanoyl-ACP ⇌ H2O + 15-methyl-trans-hexa-dec-2-enoyl-ACP  (cytosol)
   Genes: OIBLLI_08990 or OIBLLI_11960

171. 1-octadec-7-enoyl-sn-glycerol 3-phosphate O-acyltransferase (n-C18:1) (rxn08089_c0), EC 2.3.1.51
   H+ + Octadecenoyl-ACP + 1-octadec-11-enoyl-sn-glycerol 3-phosphate → ACP + 1,2-dioctadec-11-enoyl-sn-glycerol 3-phosphate  (cytosol)
   Genes: OIBLLI_06485 or OIBLLI_12155

172. isoheptadecanoyl-Diacylglycerol kinase (rxn10253_c0), EC 2.7.1.107
   ATP + 1,2-Diisoheptadecanoyl-sn-glycerol ⇌ ADP + 1,2-diisoheptadecanoyl-sn-glycerol 3-phosphate  (cytosol)
   Genes: OIBLLI_00385 or OIBLLI_01075

173. isoheptadecanoyl-phosphatidate cytidylyltransferase (rxn10220_c0), EC 2.7.7.41
   CTP + 1,2-diisoheptadecanoyl-sn-glycerol 3-phosphate → PPi + H+ + CDP-1,2-diisoheptadecanoylglycerol  (cytosol)
   Genes: OIBLLI_03170

174. 3-hydroxyacyl-[acyl-carrier-protein] dehydratase (n-C18:0) (rxn07979_c0), EC 4.2.1.61
   R-3-Hydroxyoctadecanoyl-acyl-carrierprotein- ⇌ H2O + trans-octadec-2-enoyl-[acyl-carrier protein]  (cytosol)
   Genes: OIBLLI_08990 or OIBLLI_11960

175. enoyl-[acyl-carrier-protein] reductase (NADH) (n-C18:0) (rxn08396_c0), EC 1.3.1.9
   NADH + H+ + trans-octadec-2-enoyl-[acyl-carrier protein] ⇌ NAD + Octadecanoyl-ACP  (cytosol)
   Genes: OIBLLI_08970

176. 2-Acetolactate methylmutase (rxn02187_c0), EC 5.4.99.3
   ALCTT ⇌ 2-Oxo-3-hydroxyisovalerate  (cytosol)
   Genes: OIBLLI_00570

177. 3-Oxooctodecanoyl-ACP:malonyl-[acyl-carrier-protein] C-acyltransferase (decarboxylating) (rxn05460_c0), EC 2.3.1.0
   hexadecanoyl-acp + Malonyl-acyl-carrierprotein- → CO2 + ACP + 3-Oxooctodecanoyl-ACP  (cytosol)
   Genes: OIBLLI_08985 or OIBLLI_11970

178. 3-Hydroxyoctodecanoyl-ACP:NADP+ oxidoreductase (rxn05461_c0), EC 1.1.1.0
   NADPH + H+ + 3-Oxooctodecanoyl-ACP ⇌ NADP + 3-Hydroxyoctodecanoyl-ACP  (cytosol)
   Genes: OIBLLI_08980 or OIBLLI_08980 or OIBLLI_11965 or OIBLLI_03870 or OIBLLI_11965

179. trans-Octodec-2-enoyl-ACP hydro-lyase (rxn05462_c0), EC 4.2.1.0
   3-Hydroxyoctodecanoyl-ACP ⇌ H2O + trans-Octodec-2-enoyl-ACP  (cytosol)
   Genes: OIBLLI_08990 or OIBLLI_11960

180. anteisopentadecanoyl-Diacylglycerol kinase (rxn10257_c0), EC 2.7.1.107
   ATP + 1,2-Dianteisopentadecanoyl-sn-glycerol ⇌ ADP + 1,2-dianteisopentadecanoyl-sn-glycerol 3-phosphate  (cytosol)
   Genes: OIBLLI_00385 or OIBLLI_01075

181. anteisopentadecanoyl-phosphatidate cytidylyltransferase (rxn10224_c0), EC 2.7.7.41
   CTP + 1,2-dianteisopentadecanoyl-sn-glycerol 3-phosphate → PPi + H+ + CDP-1,2-dianteisopentadecanoylglycerol  (cytosol)
   Genes: OIBLLI_03170

182. anteisopentadecanoyl-lipoteichoic acid synthesis (n=24), linked, unsubstituted (rxn10296_c0), EC 2.7.8.12
   24 CDPglycerol + Diglucosyl-1,2 dianteisopentadecanoylglycerol ⇌ 24 CMP + 24 H+ + Anteisopentadecanoyllipoteichoic acid (n=24), linked, unsubstituted  (cytosol)
   Genes: OIBLLI_06000 or OIBLLI_06045

183. 9-methyl-3-oxo-decanoyl-ACP:NADP+ oxidoreductase (rxn05393_c0), EC 1.1.1.0
   NADPH + H+ + 9-methyl-3-oxo-decanoyl-ACP ⇌ NADP + 9-methyl-3-hydroxy-decanoyl-ACP  (cytosol)
   Genes: OIBLLI_08980

184. anteisoheptadecanoyl-lipoteichoic acid synthesis (n=24), linked, unsubstituted (rxn10293_c0), EC 2.7.8.12
   24 CDPglycerol + Diglucosyl-1,2 dianteisoheptadecanoylglycerol ⇌ 24 CMP + 24 H+ + Anteisoheptadecanoyllipoteichoic acid (n=24), linked, unsubstituted  (cytosol)
   Genes: OIBLLI_06000 or OIBLLI_06045

185. D-mannose-6-phosphate aldose-ketose-isomerase (rxn00559_c0), EC 5.3.1.8
   D-mannose-6-phosphate ⇌ D-fructose-6-phosphate  (cytosol)
   Genes: OIBLLI_06560 or OIBLLI_12890 or OIBLLI_06560

186. D-glucose-6-phosphate aldose-ketose-isomerase (rxn00558_c0), EC 5.3.1.9
   D-glucose-6-phosphate ⇌ D-fructose-6-phosphate  (cytosol)
   Genes: OIBLLI_07055

187. DNA synthesis (rxn05294_c0)
   0.516638 dATP + 0.516638 dCTP + 0.516638 dGTP + 0.516638 TTP → DNA + 2.06655 PPi  (cytosol)
   Genes: OIBLLI_07545 and OIBLLI_04030 and OIBLLI_07275 and (OIBLLI_08300 or OIBLLI_09170) and OIBLLI_07165 and OIBLLI_03410 and OIBLLI_00510 and (OIBLLI_07865 or OIBLLI_09625) and OIBLLI_04030 and OIBLLI_03150 and OIBLLI_07295 and OIBLLI_01390 and OIBLLI_01615 and OIBLLI_07290 and OIBLLI_02160 and OIBLLI_07270 and OIBLLI_01610 and OIBLLI_03835

188. Lysophospholipase L2 (2-acylglycerophosphoethanolamine, n-C14:1) (rxn08840_c0), EC 3.1.1.5
   H2O + 2-Acyl-sn-glycero-3-phosphoethanolamine tetradec-7-enoyl → H+ + Glycerophosphoethanolamine + tetradecenoate  (cytosol)
   Genes: OIBLLI_00145

189. ATP:5-dehydro-2-deoxy-D-gluconate 6-phosphotransferase (rxn03932_c0)
   ATP + DKH → ADP + H+ + DKHP  (cytosol)
   Genes: OIBLLI_10485

190. FACOAL140(ISO) (rxn05247_c0), EC 6.2.1.3
   ATP + CoA + fa1 → PPi + AMP + fa1coa  (cytosol)
   Genes: OIBLLI_05990 or OIBLLI_06735 or OIBLLI_08090 or OIBLLI_12180

191. PPTT (rxn03892_c0), EC 2.5.1.-, 2.5.1.33
   Isopentenyldiphosphate + pendp → PPi + H+ + all-trans-Hexaprenyl diphosphate  (cytosol)
   Genes: OIBLLI_05895

192. trans-hexaprenyltranstransferase (rxn03891_c0), EC 2.5.1.-, 2.5.1.30
   Isopentenyldiphosphate + all-trans-Hexaprenyl diphosphate → PPi + H+ + all-trans-Heptaprenyl diphosphate  (cytosol)
   Genes: OIBLLI_05895

193. FACOAL170(ISO) (rxn05252_c0), EC 6.2.1.3
   ATP + CoA + fa11 → PPi + AMP + fa11coa  (cytosol)
   Genes: OIBLLI_05990 or OIBLLI_06735 or OIBLLI_08090 or OIBLLI_12180

194. isopentadecanoyl-lipoteichoic acid synthesis (n=24), linked, unsubstituted (rxn10295_c0), EC 2.7.8.12
   24 CDPglycerol + Diglucosyl-1,2 diisopentadecanoylglycerol ⇌ 24 CMP + 24 H+ + Isopentadecanoyllipoteichoic acid (n=24), linked, unsubstituted  (cytosol)
   Genes: OIBLLI_06000 or OIBLLI_06045

195. Lysophospholipase L1 (2-acylglycerophosphoethanolamine, n-C18:0) (periplasm) (rxn08808_c0), EC 3.1.1.5
   H2O + H+ + L-2-Lysophosphatidylethanolamine → Glycerophosphoethanolamine + ocdca  (cytosol)
   Genes: OIBLLI_00145

196. FACOAL150(ISO) (rxn05249_c0), EC 6.2.1.3
   ATP + CoA + fa3 → PPi + AMP + fa3coa  (cytosol)
   Genes: OIBLLI_05990 or OIBLLI_06735 or OIBLLI_08090 or OIBLLI_12180

197. Lysophospholipase L2 (2-acylglycerophosphotidate, n-C14:1) (rxn08819_c0), EC 3.1.1.5
   H2O + 2-tetradec-7-enoyl-sn-glycerol 3-phosphate → 2 H+ + Glycerol-3-phosphate + tetradecenoate  (cytosol)
   Genes: OIBLLI_00145

198. murein D,D-endopeptidase (murein4px4px4p) (periplasm) (rxn08898_c0)
   H2O + three disacharide linked murein units (tetrapeptide crosslinked tetrapeptide (A2pm->D-ala) & tetrapeptide corsslinked tetrapeptide (A2pm->D-ala)) (middle of chain) ⇌ three disacharide linked murein units (tetrapeptide crosslinked tetrapeptide (A2pm->D-ala), one uncrosslinked tetrapaptide) (middle of chain)  (cytosol)
   Genes: OIBLLI_00160 or OIBLLI_01945 or OIBLLI_07435 or OIBLLI_08900 or OIBLLI_10265

199. diacylglycerol kinase (n-C12:0) (rxn08294_c0), EC 2.7.1.107
   ATP + 1,2-Diacyl-sn-glycerol didodecanoyl → ADP + 1,2-didodecanoyl-sn-glycerol 3-phosphate  (cytosol)
   Genes: OIBLLI_00385 or OIBLLI_01075

200. CDP-diacylglycerol synthetase (n-C12:0) (rxn08306_c0), EC 2.7.7.41
   CTP + 1,2-didodecanoyl-sn-glycerol 3-phosphate → PPi + H+ + CDP-1,2-didodecanoylglycerol  (cytosol)
   Genes: OIBLLI_03170

201. 6-methyl-3-oxo-heptanoyl-ACP:NADP+ oxidoreductase (rxn05414_c0), EC 1.1.1.0
   NADPH + H+ + 6-methyl-3-oxo-heptanoyl-ACP ⇌ NADP + 6-methyl-3-hydroxy-heptanoyl-ACP  (cytosol)
   Genes: OIBLLI_08980

202. myristoyl-lipoteichoic acid synthesis (n=24), linked, unsubstituted (rxn10290_c0), EC 2.7.8.12
   24 CDPglycerol + Diglucosyl-1,2 dimyristoylglycerol ⇌ 24 CMP + 24 H+ + Myristoyllipoteichoic acid (n=24), linked, unsubstituted  (cytosol)
   Genes: OIBLLI_06000 or OIBLLI_06045

203. Undecaprenyl-diphospho-N-acetylmuramoyl-(N-acetylglucosamine)- (rxn03409_c0), EC 6.3.1.2
   ATP + NH3 + Undecaprenyl-diphospho-N-acetylmuramoyl--N-acetylglucosamine-L-ala-D-glu-meso-2-6-diaminopimeloyl-D-ala-D-ala → ADP + Phosphate + H+ + Undecaprenyl-diphospho-N-acetylmuramoyl-(N-acetylglucosamine)-L-alanyl-D-glutaminyl-meso-2,6-diaminopimeloyl-D-alanyl-D-alanine  (cytosol)
   Genes: OIBLLI_05210

204. Peptidoglycan subunit synthesis (rxn10199_c0)
   Undecaprenyl-diphospho-N-acetylmuramoyl--N-acetylglucosamine-L-ala-D-glu-meso-2-6-diaminopimeloyl-D-ala-D-ala + Peptidoglycan polymer (n-1 subunits) ⇌ Bactoprenyl diphosphate + Peptidoglycan polymer (n subunits)  (cytosol)
   Genes: OIBLLI_08020 or OIBLLI_09565

205. CDP-glycerol:poly(glycerophosphate) glycerophosphotransferase (rxn10192_c0), EC 2.7.8.12
   45 CDPglycerol + N-Acetyl-beta-D-mannosaminyl-1,4-N-acetyl-D- glucosaminyldiphosphoundecaprenol ⇌ 45 CMP + 45 H+ + Prenol-45n teichoic acid  (cytosol)
   Genes: OIBLLI_06000 or OIBLLI_06045

206. mRNA synthesis (rxn05295_c0)
   0.400316 CTP + 0.645033 GTP + 0.432248 UTP + 0.524271 ATP → mRNA + 2.00187 PPi  (cytosol)
   Genes: OIBLLI_02980 and (OIBLLI_05935 or OIBLLI_05940 or OIBLLI_06685) and OIBLLI_07305 and (OIBLLI_02155 or OIBLLI_04925) and OIBLLI_05725 and (OIBLLI_01585 or OIBLLI_04025 or OIBLLI_07840)

207. 3-hydroxyacyl-[acyl-carrier-protein] dehydratase (n-C14:1) (rxn07977_c0), EC 4.2.1.61
   (R)-3-hydroxy-cis-myristol-7-eoyl-[acyl-carrier protein] ⇌ H2O + trans-3-cis-7-myristoleoyl-[acyl-carrier protein]  (cytosol)
   Genes: OIBLLI_08990 or OIBLLI_11960

208. 8-methyl-3-oxo-decanoyl-ACP:NADP+ oxidoreductase (rxn05368_c0), EC 1.1.1.0
   NADPH + H+ + 8-methyl-3-oxo-decanoyl-ACP ⇌ NADP + 8-methyl-3-hydroxy-decanoyl-ACP  (cytosol)
   Genes: OIBLLI_08980

209. palmitoyl-lipoteichoic acid synthesis (n=24), linked, unsubstituted (rxn10289_c0), EC 2.7.8.12
   24 CDPglycerol + Diglucosyl-1,2 dipalmitoylglycerol ⇌ 24 CMP + 24 H+ + Palmitoyllipoteichoic acid (n=24), linked, unsubstituted  (cytosol)
   Genes: OIBLLI_06000 or OIBLLI_06045

210. 4-methyl-3-oxo-hexanoyl-ACP:NADP+ oxidoreductase (rxn05360_c0), EC 1.1.1.0
   NADPH + H+ + 4-methyl-3-oxo-hexanoyl-ACP ⇌ NADP + 4-methyl-3-hydroxy-hexanoyl-ACP  (cytosol)
   Genes: OIBLLI_08980

211. 4-methyl-3-hydroxy-hexanoyl-ACP hydro-lyase (rxn05361_c0), EC 4.2.1.0
   4-methyl-3-hydroxy-hexanoyl-ACP ⇌ H2O + 4-methyl-trans-hex-2-enoyl-ACP  (cytosol)
   Genes: OIBLLI_08990 or OIBLLI_11960

212. hydrogen peroxide reductase (thioredoxin) (rxn09296_c0), EC 1.11.1.-
   H2O2 + trdrd → 2 H2O + trdox  (cytosol)
   Genes: OIBLLI_10820

213. 4-amino-2-methyl-5-phosphomethylpyrimidine synthetase (rxn08131_c0)
   H2O + NAD + AIR ⇌ NADH + 2 Formate + 4 H+ + 4-Amino-5-phosphomethyl-2-methylpyrimidine  (cytosol)
   Genes: OIBLLI_03850

214. isotetradecanoyl-Diacylglycerol kinase (rxn10255_c0), EC 2.7.1.107
   ATP + 1,2-Diisotetradecanoyl-sn-glycerol ⇌ ADP + 1,2-diisotetradecanoyl-sn-glycerol 3-phosphate  (cytosol)
   Genes: OIBLLI_00385 or OIBLLI_01075

215. isotetradecanoyl-phosphatidate cytidylyltransferase (rxn10222_c0), EC 2.7.7.41
   CTP + 1,2-diisotetradecanoyl-sn-glycerol 3-phosphate → PPi + H+ + CDP-1,2-diisotetradecanoylglycerol  (cytosol)
   Genes: OIBLLI_03170

216. 10-methyl-3-oxo-dodecanoyl-ACP:NADP+ oxidoreductase (rxn05372_c0), EC 1.1.1.0
   NADPH + H+ + 10-methyl-3-oxo-dodecanoyl-ACP ⇌ NADP + 10-methyl-3-hydroxy-dodecanoyl-ACP  (cytosol)
   Genes: OIBLLI_08980

217. 10-methyl-3-hydroxy-dodecanoyl-ACP hydro-lyase (rxn05373_c0), EC 4.2.1.0
   10-methyl-3-hydroxy-dodecanoyl-ACP ⇌ H2O + 10-methyl-trans-dodec-2-enoyl-ACP  (cytosol)
   Genes: OIBLLI_08990 or OIBLLI_11960

218. 12-methyl-3-oxo-tridecanoyl-ACP:NADP+ oxidoreductase (rxn05426_c0), EC 1.1.1.0
   NADPH + H+ + 12-methyl-3-oxo-tridecanoyl-ACP ⇌ NADP + 12-methyl-3-hydroxy-tridecanoyl-ACP  (cytosol)
   Genes: OIBLLI_08980

219. polyphosphate kinase (rxn00104_c0), EC 2.7.4.1
   ATP + PPi + H+ ⇌ ADP + Triphosphate  (cytosol)
   Genes: OIBLLI_04970

220. adenylate kinase (Inorganic triphosphate) (rxn10052_c0)
   AMP + Triphosphate ⇌ ADP + PPi  (cytosol)
   Genes: OIBLLI_05755

221. diacylglycerol kinase (n-C14:0) (rxn08295_c0), EC 2.7.1.107
   ATP + 1,2-Diacyl-sn-glycerol ditetradecanoyl → ADP + 1,2-ditetradecanoyl-sn-glycerol 3-phosphate  (cytosol)
   Genes: OIBLLI_00385 or OIBLLI_01075

222. diacylglycerol kinase (n-C16:1) (rxn08298_c0), EC 2.7.1.107
   ATP + 1,2-Diacyl-sn-glycerol dihexadec-9-enoyl → ADP + 1,2-dihexadec-9-enoyl-sn-glycerol 3-phosphate  (cytosol)
   Genes: OIBLLI_00385 or OIBLLI_01075

223. CDP-diacylglycerol synthetase (n-C16:1) (rxn08310_c0), EC 2.7.7.41
   CTP + 1,2-dihexadec-9-enoyl-sn-glycerol 3-phosphate → PPi + H+ + CDP-1,2-dihexadec-9-enoylglycerol  (cytosol)
   Genes: OIBLLI_03170

224. trans,trans,cis-geranylgeranyl-diphosphate:isopentenyl-diphosphategeranylgeranylcistransferase (rxn14061_c0), EC 2.5.1.-, 2.5.1.31
   Isopentenyldiphosphate + trans,trans,cis-Geranylgeranyl diphosphate → PPi + H+ + ditrans,dicis-Pentaprenyl diphosphate  (cytosol)
   Genes: OIBLLI_03175

225. ditrans,dicis-pentaprenyl-diphosphate:isopentenyl-diphosphatepentaprenylcistransferase (rxn14333_c0), EC 2.5.1.-, 2.5.1.31
   Isopentenyldiphosphate + ditrans,dicis-Pentaprenyl diphosphate → PPi + H+ + ditrans,tricis-Hexaprenyl diphosphate  (cytosol)
   Genes: OIBLLI_03175

226. ditrans,tricis-hexaprenyl-diphosphate:isopentenyl-diphosphatehexaprenylcistransferase (rxn14334_c0), EC 2.5.1.-, 2.5.1.31
   Isopentenyldiphosphate + ditrans,tricis-Hexaprenyl diphosphate → PPi + H+ + ditrans,tetracis-Heptaprenyl diphosphate  (cytosol)
   Genes: OIBLLI_03175

227. ditrans,tetracis-heptaprenyl-diphosphate:isopentenyl-diphosphateheptaprenylcistransferase (rxn14040_c0), EC 2.5.1.-, 2.5.1.31
   Isopentenyldiphosphate + ditrans,tetracis-Heptaprenyl diphosphate → PPi + H+ + ditrans,pentacis-Octaprenyl diphosphate  (cytosol)
   Genes: OIBLLI_03175

228. ditrans,pentacis-octaprenyl-diphosphate:isopentenyl-diphosphateoctaprenylcistransferase (rxn14011_c0), EC 2.5.1.-, 2.5.1.31
   Isopentenyldiphosphate + ditrans,pentacis-Octaprenyl diphosphate → PPi + H+ + ditrans,hexacis-Nonaprenyl diphosphate  (cytosol)
   Genes: OIBLLI_03175

229. ditrans,hexacis-nonaprenyl-diphosphate:isopentenyl-diphosphatenonaprenylcistransferase (rxn13957_c0), EC 2.5.1.-, 2.5.1.31
   Isopentenyldiphosphate + ditrans,hexacis-Nonaprenyl diphosphate → PPi + H+ + all trans Decaprenyl diphosphate  (cytosol)
   Genes: OIBLLI_03175

230. di-trans,poly-cis-decaprenyl-diphosphate:isopentenyl-diphosphate undecaprenylcistransferase (rxn05030_c0), EC 2.5.1.-, 2.5.1.31
   Isopentenyldiphosphate + all trans Decaprenyl diphosphate → PPi + H+ + Bactoprenyl diphosphate  (cytosol)
   Genes: OIBLLI_03175

231. rxn04132 (rxn04132_c0)
   H2O + 5-Hydroxyisourate → CO2 + H+ + (R)-Allantoin  (cytosol)

232. ATP aminohydrolase (rxn00064_c0), EC 3.5.4.18
   H2O + ATP + H+ → NH3 + ITP  (cytosol)

233. rxn04133 (rxn04133_c0)
   H2O + 5-Hydroxyisourate → CO2 + H+ + Allantoin  (cytosol)

234. RXN-13329 (rxn23589_c0)
   NH3 + Glyoxalate → H2O + Iminoglycine  (cytosol)

235. enterobactin Fe(III) binding (spontaneous) (rxn08502_e0)
   Enterobactin + fe3 ⇌ Fe-enterochlin  (extracellular)

236. 2C-methyl-D-erythritol 2,4 cyclodiphosphate dehydratase (rxn05293_c0)
   NADH + H+ + 2-C-methyl-D-erythritol2-4-cyclodiphosphate → H2O + NAD + 1-Hydroxy-2-methyl-2-butenyl 4-diphosphate  (cytosol)

237. NCAIR synthetase and NCAIR mutase (rxn05229_c0)
   ATP + H2CO3 + AIR → ADP + Phosphate + H+ + 5'-Phosphoribosyl-4-carboxy-5-aminoimidazole  (cytosol)

238. sulfoethylcysteine synthase (rxn10598_c0)
   NADH + H+ + 2-(sulfomethyl)thiazolidine-4-carboxylic acid → NAD + sulfoethylcysteine  (cytosol)

239. (1R,2S)-1-hydroxybutane-1,2,4-tricarboxylate:NAD+ oxidoreductase (decarboxylating) (rxn03324_c0), EC 1.1.1.155, 1.1.1.87
   Homoisocitrate + NAD → Oxaloglutarate + NADH + H+  (cytosol)

240. (1R,2S)-1-hydroxybutane-1,2,4-tricarboxylate:NAD+ oxidoreductase (decarboxylating) (rxn01420_c0), EC 1.1.1.87
   H+ + Oxaloglutarate → CO2 + 2-Oxoadipate  (cytosol)

241. 7,8-didemethyl-8-hydroxy-5-deazariboflavin synthetase (rxn10499_c0)
   H2O + 2 NADP + p-hydroxyphenylpyruvate + 4--1-D-Ribitylamino-5-aminouracil → 7,8-didemethyl-8-hydroxy-5-deazariboflavin + 2 NADPH + NH3 + 2 H+ + Oxalate  (cytosol)

242. threo-iso(homo)3citrate dehydrogenase (rxn10611_c0)
   NAD + (-)threo-iso(homo)3citrate → 2-oxooctanedioic acid + NADH + CO2  (cytosol)

243. alpha-ketosubmerate decarboxylase (rxn10437_c0)
   H+ + 2-oxooctanedioic acid → CO2 + 7-oxoheptanoic acid  (cytosol)

244. 2-phospho-L-lactate synthase (rxn10420_c0)
   GTP + L-Lactate → GDP + H+ + 2-phospho-L-lactate  (cytosol)

245. LPPG synthetase (rxn10567_c0)
   2-phospho-L-lactate + GTP → lactyl-(2)-diphospho-(5')-guanosine + PPi  (cytosol)

246. threo-iso(homo)2citrate dehydrogenase (rxn10610_c0)
   NAD + (-)threo-iso(homo)2citrate → NADH + CO2 + 2-oxoheptanedioic acid  (cytosol)

247. alpha-ketopimelate:CoA ligase (rxn10435_c0)
   2-oxoheptanedioic acid + H2O + Acetyl-CoA → (R)-(homo)3citrate + CoA + H+  (cytosol)

248. biotin-carboxyl-carrier-protein:carbon-dioxide ligase (ADP-forming) (rxn06672_c0), EC 6.3.4.14
   ATP + H2CO3 + Holo-[carboxylase] → ADP + Phosphate + H+ + Carboxybiotin-carboxyl-carrier protein  (cytosol)
   Genes: OIBLLI_08945 and OIBLLI_09200 and OIBLLI_08950

249. Acetyl-CoA:carbon-dioxide ligase (ADP-forming) (rxn06673_c0), EC 6.4.1.2
   Acetyl-CoA + Carboxybiotin-carboxyl-carrier protein → Malonyl-CoA + Holo-[carboxylase]  (cytosol)
   Genes: (OIBLLI_02840 or OIBLLI_08955 or OIBLLI_11950) and (OIBLLI_02840 or OIBLLI_08960 or OIBLLI_11945)

250. L-Lactate dehydrogenase (menaquinone) (rxn08793_c0), EC 1.1.2.3
   L-Lactate + Menaquinone 8 → Pyruvate + Menaquinol 8  (cytosol)
   Genes: OIBLLI_10805

251. fumarate reductase (rxn08527_c0), EC 1.3.99.1
   Fumarate + Menaquinol 8 → Succinate + Menaquinone 8  (cytosol)